One subsystem of AGORA2 Pseudomonas monteilii NBRC 103158, a genome-scale metabolic model of Pseudomonas monteilii NBRC 103158, version 2.01: 35 reactions and 24 genes.
Reactions are grouped by the subsystem they have in other AGORA2 strains.

1. Cobinamide adenyltransferase, EC 2.5.1.17
   ATP + Cobinamide + H+ ⇌ Adenosyl cobinamide + triphosphate(5-)  (cytoplasm)
   Genes: g.242449.CDS.1683

2. Adenosyl cobinamide kinase, EC 2.7.1.156
   Adenosyl cobinamide + ATP → Adenosyl cobinamide phosphate + ADP + H+  (cytoplasm)
   Genes: g.242449.CDS.1751

3. Adenosyl cobinamide phosphate guanyltransferase, EC 2.7.1.156
   Adenosyl cobinamide phosphate + GTP + H+ → Adenosine-GDP-cobinamide + Diphosphate  (cytoplasm)
   Genes: g.242449.CDS.1751

4. Adenosylcobalamin 5-phosphate synthase, EC 3.1.3.73
   Adenosine-GDP-cobinamide + N1-(alpha-D-ribosyl)-5,6-dimethylbenzimidazole → Adenosylcobalamin + GMP + H+  (cytoplasm)
   Genes: g.242449.CDS.1614

5. Adenosyl cobinamide kinase (GTP), EC 2.7.1.156
   Adenosyl cobinamide + GTP → Adenosyl cobinamide phosphate + GDP + H+  (cytoplasm)
   Genes: g.242449.CDS.1751

6. precorrin-2 C20-methyltransferase, EC 2.1.1.130
   S-Adenosyl-L-methionine + cobalt-precorrin 2 → S-Adenosyl-L-homocysteine + cobalt-precorrin 3 + H+  (cytoplasm)
   Genes: g.242449.CDS.599

7. S adenosyl L methionine precorrin 1 C methyltransferase
   S-Adenosyl-L-methionine + Precorrin 1 ⇌ S-Adenosyl-L-homocysteine + dihydrosirohydrochlorin  (cytoplasm)
   Genes: g.242449.CDS.2224 or g.242449.CDS.3331

8. S adenosyl L methionine uroporphyrinogen III C methyltransferase
   S-Adenosyl-L-methionine + Uroporphyrinogen III ⇌ S-Adenosyl-L-homocysteine + H+ + Precorrin 1  (cytoplasm)
   Genes: g.242449.CDS.2224 or g.242449.CDS.3331

9. precorrin-2 C20-methyltransferase, EC 2.1.1.130
   S-Adenosyl-L-methionine + dihydrosirohydrochlorin → S-Adenosyl-L-homocysteine + H+ + Precorrin 3 A  (cytoplasm)
   Genes: g.242449.CDS.599

10. Cobalamin biosynthesis protein CobG, EC 1.14.13.83
   H+ + 0.5 O2 + Precorrin 3 A → Precorrin 3B  (cytoplasm)
   Genes: g.242449.CDS.365

11. precorrin-3B C17-methyltransferase, EC 2.1.1.131
   S-Adenosyl-L-methionine + Precorrin 3B → S-Adenosyl-L-homocysteine + 3 H+ + Precorrin 4  (cytoplasm)
   Genes: g.242449.CDS.529 or g.242449.CDS.2596

12. precorrin-4 C11-methyltransferase, EC 2.1.1.133
   S-Adenosyl-L-methionine + Precorrin 4 → S-Adenosyl-L-homocysteine + H+ + Precorrin 5  (cytoplasm)
   Genes: g.242449.CDS.2483

13. Precorrin 5 <=> Precorrin 6X, EC 2.1.1.152
   S-Adenosyl-L-methionine + H2O + Precorrin 5 → Acetate + S-Adenosyl-L-homocysteine + H+ + Precorrin 6A  (cytoplasm)
   Genes: g.242449.CDS.5600

14. precorrin-6A reductase, EC 1.3.1.54
   H+ + NADPH + Precorrin 6A → NADP+ + Precorrin 6B  (cytoplasm)
   Genes: g.242449.CDS.144

15. precorrin-6Y C5,15-methyltransferase (decarboxylating), EC 2.1.1.132
   2 S-Adenosyl-L-methionine + Precorrin 6B → 2 S-Adenosyl-L-homocysteine + CO2 + 2 H+ + Precorrin 8  (cytoplasm)
   Genes: g.242449.CDS.56 or g.242449.CDS.56

16. precorrin-8X methylmutase, EC 5.4.1.2
   H+ + Precorrin 8 → Hydrogenobyrinate  (cytoplasm)
   Genes: g.242449.CDS.290 or g.242449.CDS.3128 or g.242449.CDS.1633

17. Hydrogenobyrinate  <=> Hydrogenobyrinate a,c diamide, EC 6.3.5.9, 6.3.5.11
   2 ATP + 2 L-glutamine + H2O + Hydrogenobyrinate → 2 ADP + 2 L-glutamate + H+ + Hydrogenobyrinate a,c diamide + Diphosphate  (cytoplasm)
   Genes: g.242449.CDS.1488

18. sirohydrochlorin dehydrogenase (NAD), EC 1.3.1.76, 2.1.1.107
   dihydrosirohydrochlorin + NAD+ → H+ + NADH + sirohydrochlorin  (cytoplasm)

19. sirohydrochlorin ferrochelatase, EC 2.1.1.107, 1.3.1.76, 4.99.1.4
   Fe2+ + sirohydrochlorin → 3 H+ + Siroheme  (cytoplasm)
   Genes: g.242449.CDS.2224

20. precorrin-3B C17-methyltransferase, EC 2.1.1.131
   S-Adenosyl-L-methionine + cobalt-precorrin 3 → S-Adenosyl-L-homocysteine + cobalt-precorrin 4  (cytoplasm)
   Genes: g.242449.CDS.529 or g.242449.CDS.2596

21. precorrin-4 C11-methyltransferase, EC 2.1.1.133
   S-Adenosyl-L-methionine + cobalt-precorrin 4 → S-Adenosyl-L-homocysteine + cobalt-precorrin 5 + H+  (cytoplasm)
   Genes: g.242449.CDS.2483

22. Precorrin-5 C1-methyltransferase, step 1
   cobalt-precorrin 5 + H2O → Acetaldehyde + Cobalt-precorrin-5b + H+  (cytoplasm)
   Genes: g.242449.CDS.529

23. Precorrin-5 C1-methyltransferase, step 2
   S-Adenosyl-L-methionine + Cobalt-precorrin-5b → S-Adenosyl-L-homocysteine + cobalt-precorrin 6  (cytoplasm)
   Genes: g.242449.CDS.730

24. precorrin-6A reductase, EC 1.3.1.54
   cobalt-precorrin 6 + H+ + NADPH → cobalt-dihydro-precorrin 6 + NADP+  (cytoplasm)
   Genes: g.242449.CDS.144

25. precorrin-6Y C5,15-methyltransferase (decarboxylating), EC 2.1.1.132
   2 S-Adenosyl-L-methionine + cobalt-dihydro-precorrin 6 → 2 S-Adenosyl-L-homocysteine + CO2 + cobalt-precorrin 8 + H+  (cytoplasm)
   Genes: g.242449.CDS.56

26. precorrin-8X methylmutase, EC 5.4.1.2
   cobalt-precorrin 8 ⇌ Cobyrinate  (cytoplasm)
   Genes: g.242449.CDS.290 or g.242449.CDS.1633 or g.242449.CDS.3128

27. Cob(II)yrinate a,c-diamide synthase (glutamine-hydrolysing), EC 6.3.1.-
   2 ATP + Cobyrinate + 2 L-glutamine + H2O → 2 ADP + Cob(II)yrinate a,c diamide + 2 L-glutamate + H+ + Diphosphate  (cytoplasm)
   Genes: g.242449.CDS.1488

28. cob(II)yrinic acid a,c-diamide reductase, EC 1.16.8.1
   2 Cob(II)yrinate a,c diamide + NADH → 2 Cob(I)yrinate a,c diamide + H+ + NAD+  (cytoplasm)
   Genes: g.242449.CDS.1241

29. cob(I)yrinic acid a,c-diamide adenosyltransferase, EC 2.5.1.17
   ATP + Cob(I)yrinate a,c diamide + H+ → Adenosyl cobyrinate diamide + triphosphate(5-)  (cytoplasm)
   Genes: g.242449.CDS.1683

30. adenosylcobyric acid synthase (glutamine-hydrolysing), EC 6.3.5.10
   Adenosyl cobyrinate diamide + 4 ATP + 4 L-glutamine + 4 H2O → adenosyl-cobyric acid + 4 ADP + 4 L-glutamate + 4 H+ + 4 phosphate  (cytoplasm)
   Genes: g.242449.CDS.1914

31. adenosylcobinamide-phosphate synthase, EC 6.3.1.10
   adenosyl-cobyric acid + 1-Aminopropan-2-ol + ATP → Adenosyl cobinamide + ADP + H+ + phosphate  (cytoplasm)
   Genes: g.242449.CDS.1214

32. adenosylcobinamide-phosphate synthase, EC 6.3.1.10
   adenosyl-cobyric acid + D-1-Aminopropan-2-ol O-phosphate + ATP → Adenosyl cobinamide phosphate + ADP + H+ + phosphate  (cytoplasm)
   Genes: g.242449.CDS.1214

33. Oxygen Independent coproporphyrinogen-III oxidase, EC 1.3.99.22
   2 S-Adenosyl-L-methionine + Coproporphyrinogen III → 2 CO2 + 2 5-Deoxyadenosine + 2 L-methionine + Protoporphyrinogen IX  (cytoplasm)
   Genes: g.242449.CDS.3790

34. alpha-ribazole 5-phosphate phosphatase, EC 3.1.3.-
   N1-(5-Phospho-alpha-D-ribosyl)-5,6-dimethylbenzimidazole + H2O → phosphate + N1-(alpha-D-ribosyl)-5,6-dimethylbenzimidazole  (cytoplasm)
   Genes: g.242449.CDS.1817

35. threonine-phosphate decarboxylase, EC 4.1.1.81
   H+ + L-Threonine O-3-phosphate → D-1-Aminopropan-2-ol O-phosphate + CO2  (cytoplasm)
   Genes: g.242449.CDS.1010

Genes: g.242449.CDS.1751, g.242449.CDS.1214, g.242449.CDS.1914, g.242449.CDS.1614, g.242449.CDS.1683, g.242449.CDS.599, g.242449.CDS.529, g.242449.CDS.2596, g.242449.CDS.2483, g.242449.CDS.730, g.242449.CDS.56, g.242449.CDS.144, g.242449.CDS.290, g.242449.CDS.1633, g.242449.CDS.3128, g.242449.CDS.3790, g.242449.CDS.1241, g.242449.CDS.1488, g.242449.CDS.2224, g.242449.CDS.3331, g.242449.CDS.365, g.242449.CDS.5600, g.242449.CDS.1817, g.242449.CDS.1010

Subsystem: Vitamin B12 metabolism